De Novo Triacylglycerol Biosynthesis TG(18:2(9Z,12Z)/20:0/20:0) (SMP0096136, PW097159)

Organism: Drosophila melanogaster
Category: Metabolic

Summary
A triglyceride (TG, triacylglycerol, TAG, or triacylglyceride) is an ester derived from glycerol and three fatty acids. Triglycerides are the main constituents of body fat in humans and other animals, as well as vegetable fat (Wikipedia). De novo biosynthesis of triglycerides is also known as the phosphatidic acid pathway. All membrane-localized enzymes are coloured dark green in the image. First, dihydroxyacetone phosphate (or glycerone phosphate) from glycolysis is used by the cytoplasmic enzyme glycerol-3-phosphate dehydrogenase [NAD(+)] to synthesize sn-glycerol 3-phosphate. Second, the mitochondrial outer membrane enzyme glycerol-3-phosphate acyltransferase esterifies an acyl-group to the sn-1 position of sn-glycerol 3-phosphate to form 1-acyl-sn-glycerol 3-phosphate (lysophosphatidic acid or LPA). The next three steps are localized to the endoplasmic reticulum membrane. The enzyme 1-acyl-sn-glycerol-3-phosphate acyltransferase converts LPA into phosphatidic acid (1,2-diacyl-sn-glycerol 3-phosphate) by esterifying an acyl-group to the sn-2 position of the glycerol backbone. Next, phosphatidate phosphatase catalyzes the conversion of phosphatidic acid into diacylglycerol. Last, the enzyme diacylglycerol O-acyltransferase synthesizes triacylglycerol from diacylglycerol and a fatty acyl-CoA.

Proteins
Putative phosphatidate phosphatase (wun, Q9V576); BcDNA.GH07066 (mino, Q9Y137); O-acyltransferase (CG8112, Q8MYW9); 1-acyl-sn-glycerol-3-phosphate acyltransferase (Agpat1, Q9VYJ4); Glycerol-3-phosphate dehydrogenase [NAD(+)], cytoplasmic (Gpdh, Q9VML0)

Metabolites
Coenzyme A; DG(18:2(9Z,12Z)/20:0/0:0); Dihydroxyacetone phosphate; Eicosanoyl-CoA; Glycerol 3-phosphate; Hydrogen Ion; LPA(18:2(9Z,12Z)/0:0); Linoleoyl-CoA; NAD; NADH; PA(18:2(9Z,12Z)/20:0); Phosphate; TG(18:2(9Z,12Z)/20:0/20:0)[iso3]; Water

Reactions and transport
1. NADH + Dihydroxyacetone phosphate + Hydrogen Ion => NAD + Glycerol 3-phosphate; catalysed by Glycerol-3-phosphate dehydrogenase [NAD(+)], cytoplasmic (Gpdh)
2. Linoleoyl-CoA + Glycerol 3-phosphate => Coenzyme A + LPA(18:2(9Z,12Z)/0:0); catalysed by BcDNA.GH07066 (mino)
3. Transport: LPA(18:2(9Z,12Z)/0:0) [Mitochondrial Outer Membrane] => LPA(18:2(9Z,12Z)/0:0) [Endoplasmic Reticulum Membrane]
4. Eicosanoyl-CoA + LPA(18:2(9Z,12Z)/0:0) => Coenzyme A + PA(18:2(9Z,12Z)/20:0); catalysed by 1-acyl-sn-glycerol-3-phosphate acyltransferase (Agpat1)
5. PA(18:2(9Z,12Z)/20:0) + Water => DG(18:2(9Z,12Z)/20:0/0:0) + Phosphate; catalysed by Phosphatidate phosphatase (wun)
6. Eicosanoyl-CoA + DG(18:2(9Z,12Z)/20:0/0:0) => Coenzyme A + TG(18:2(9Z,12Z)/20:0/20:0)[iso3]; catalysed by O-acyltransferase (CG8112)

Linked pathways
Glycolysis via Dihydroxyacetone phosphate